Path2Models BMID000000140993: Fatty acid biosynthesis
Organism: Planctomyces brasiliensis (strain ATCC 49424 / DSM 5305 / JCM 21570 / NBRC 103401 / IFAM 1448)
45 reactions and 24 genes.
The model assigns no subsystems; reactions are grouped by the KEGG pathway of their KEGG reaction, so a group may be only a fragment of its pathway. Arrows are two-way because the pipeline did not curate directions.

- H(+) + NADH(2-) + (2E)-Octadecenoyl-[acp] <-> Octadecanoyl-[acyl-carrier protein] + NAD(+) in the intracellular. R07765 (EC 1.3.1.93), encoded by Plabr_0842 or Plabr_1269.
- Oleoyl-[acyl-carrier protein] + 2 H2O + an oxidized electron acceptor <-> Octadecanoyl-[acyl-carrier protein] + AH2 + dioxygen in the intracellular. Acyl-[acyl-carrier-protein],hydrogen-donor:oxygen oxidoreductase (EC 1.14.19.2), encoded by Plabr_0643 or Plabr_4622.
- H(+) + NADH(2-) + trans-Hexadec-2-enoyl-[acp] <-> NAD(+) + palmitoyl-[acyl-carrier protein] in the intracellular. Hexadecanoyl-[acyl-carrier protein]:malonyl-CoA C-acyltransferase(decarboxylating, oxoacyl- and enoyl-reducing) (EC 1.3.1.9, 2.3.1.86), encoded by Plabr_0842 or Plabr_1269.
- CO(2) + 3-Oxostearoyl-[acp] + holo-[acyl-carrier protein] <-> carboxyacetyl-[acyl-carrier protein] + palmitoyl-[acyl-carrier protein] in the intracellular. R07762 (EC 2.3.1.179, 2.3.1.199, 2.3.1.41), encoded by Plabr_2500 or Plabr_2931 or Plabr_3455.
- H(+) + trans-Hexadec-2-enoyl-[acp] + NADPH <-> NADP(+) + palmitoyl-[acyl-carrier protein] in the intracellular. Hexadecanoyl-[acyl-carrier protein:malonyl-CoA C-acyltransferase(decarboxylating, oxoacyl- and enoyl-reducing and thioester-hydrolysing) (EC 1.3.1.10, 2.3.1.85), encoded by Plabr_0842 or Plabr_1269.
- H(+) + 3-Oxostearoyl-[acp] + NADPH <-> 3-Hydroxyoctadecanoyl-[acp] + NADP(+) in the intracellular. R07763 (EC 1.1.1.100), encoded by Plabr_0595 or Plabr_0749 or Plabr_2863 or Plabr_2934 or Plabr_3260 or Plabr_3469.
- H2O + (2E)-Octadecenoyl-[acp] <-> 3-Hydroxyoctadecanoyl-[acp] in the intracellular. R07764 (EC 4.2.1.134), encoded by Plabr_1031 or Plabr_2025 or Plabr_2932 or Plabr_2935.
- H(+) + 3-oxopalmitoyl-[acyl-carrier protein] + NADPH <-> (3R)-3-Hydroxypalmitoyl-[acyl-carrier protein] + NADP(+) in the intracellular. (3R)-3-Hydroxypalmitoyl-[acyl-carrier-protein]:NADP+ oxidoreductase (EC 1.1.1.100, 2.3.1.85, 2.3.1.86), encoded by Plabr_0595 or Plabr_0749 or Plabr_2863 or Plabr_2934 or Plabr_3260 or Plabr_3469.
- H2O + trans-Hexadec-2-enoyl-[acp] <-> (3R)-3-Hydroxypalmitoyl-[acyl-carrier protein] in the intracellular. (3R)-3-Hydroxypalmitoyl-[acyl-carrier-protein] hydro-lyase (EC 2.3.1.85, 2.3.1.86, 4.2.1.59, 4.2.1.61), encoded by Plabr_1031 or Plabr_2025 or Plabr_2932 or Plabr_2935.
- H(+) + 3-Oxotetradecanoyl-[acp] + NADPH <-> (3R)-3-Hydroxytetradecanoyl-[acyl-carrier protein] + NADP(+) in the intracellular. (3R)-3-Hydroxytetradecanoyl-[acyl-carrier-protein]:NADP+ oxidoreductase (EC 1.1.1.100, 2.3.1.85, 2.3.1.86), encoded by Plabr_0595 or Plabr_0749 or Plabr_2863 or Plabr_2934 or Plabr_3260 or Plabr_3469.
- H2O + trans-Tetradec-2-enoyl-[acp] <-> (3R)-3-Hydroxytetradecanoyl-[acyl-carrier protein] in the intracellular. (3R)-3-Hydroxypalmitoyl-[acyl-carrier-protein] hydro-lyase (EC 2.3.1.85, 2.3.1.86, 4.2.1.59, 4.2.1.61), encoded by Plabr_1031 or Plabr_2025 or Plabr_2932 or Plabr_2935.
- H(+) + 3-Oxododecanoyl-[acp] + NADPH <-> (R)-3-Hydroxydodecanoyl-[acp] + NADP(+) in the intracellular. (3R)-3-Hydroxydodecanoyl-[acyl-carrier-protein]:NADP+ oxidoreductase (EC 1.1.1.100, 2.3.1.85, 2.3.1.86), encoded by Plabr_0595 or Plabr_0749 or Plabr_2863 or Plabr_2934 or Plabr_3260 or Plabr_3469.
- H2O + trans-Dodec-2-enoyl-[acp] <-> (R)-3-Hydroxydodecanoyl-[acp] in the intracellular. (3R)-3-Hydroxybutanoyl-[acyl-carrier-protein] hydro-lyase (EC 2.3.1.85, 2.3.1.86, 4.2.1.58, 4.2.1.59, 4.2.1.60, 4.2.1.61), encoded by Plabr_1031 or Plabr_2025 or Plabr_2932 or Plabr_2935.
- H(+) + 3-Oxodecanoyl-[acp] + NADPH <-> (3R)-3-Hydroxydecanoyl-[acyl-carrier protein] + NADP(+) in the intracellular. (3R)-3-Hydroxydecanoyl-[acyl-carrier-protein]:NADP+ oxidoreductase (EC 1.1.1.100, 2.3.1.85, 2.3.1.86), encoded by Plabr_0595 or Plabr_0749 or Plabr_2863 or Plabr_2934 or Plabr_3260 or Plabr_3469.
- H2O + trans-Dec-2-enoyl-[acp] <-> (3R)-3-Hydroxydecanoyl-[acyl-carrier protein] in the intracellular. (3R)-3-Hydroxybutanoyl-[acyl-carrier-protein] hydro-lyase (EC 2.3.1.85, 2.3.1.86, 4.2.1.58, 4.2.1.59, 4.2.1.60, 4.2.1.61), encoded by Plabr_1031 or Plabr_2025 or Plabr_2932 or Plabr_2935.
- H(+) + 3-Oxooctanoyl-[acp] + NADPH <-> (3R)-3-Hydroxyoctanoyl-[acyl-carrier protein] + NADP(+) in the intracellular. (3R)-3-Hydroxyoctanoyl-[acyl-carrier-protein]:NADP+ oxidoreductase (EC 1.1.1.100, 2.3.1.85, 2.3.1.86), encoded by Plabr_0595 or Plabr_0749 or Plabr_2863 or Plabr_2934 or Plabr_3260 or Plabr_3469.
- H2O + trans-Oct-2-enoyl-[acp] <-> (3R)-3-Hydroxyoctanoyl-[acyl-carrier protein] in the intracellular. (3R)-3-Hydroxybutanoyl-[acyl-carrier-protein] hydro-lyase (EC 2.3.1.85, 2.3.1.86, 4.2.1.58, 4.2.1.59, 4.2.1.61), encoded by Plabr_1031 or Plabr_2025 or Plabr_2932 or Plabr_2935.
- H(+) + 3-Oxohexanoyl-[acp] + NADPH <-> (R)-3-Hydroxyhexanoyl-[acp] + NADP(+) in the intracellular. (3R)-3-Hydroxyhexanoyl-[acyl-carrier-protein]:NADP+ oxidoreductase (EC 1.1.1.100, 2.3.1.85, 2.3.1.86), encoded by Plabr_0595 or Plabr_0749 or Plabr_2863 or Plabr_2934 or Plabr_3260 or Plabr_3469.
- H2O + trans-Hex-2-enoyl-[acp] <-> (R)-3-Hydroxyhexanoyl-[acp] in the intracellular. (3R)-3-Hydroxybutanoyl-[acyl-carrier-protein] hydro-lyase (EC 2.3.1.85, 2.3.1.86, 4.2.1.58, 4.2.1.59), encoded by Plabr_1031 or Plabr_2025 or Plabr_2932 or Plabr_2935.
- H(+) + acetoacetyl-[acyl-carrier protein] + NADPH <-> NADP(+) + (3R)-3-Hydroxybutanoyl-[acyl-carrier protein] in the intracellular. (3R)-3-Hydroxybutanoyl-[acyl-carrier protein]:NADP+ oxidoreductase (EC 1.1.1.100, 2.3.1.85, 2.3.1.86), encoded by Plabr_0595 or Plabr_0749 or Plabr_2863 or Plabr_2934 or Plabr_3260 or Plabr_3469.
- H2O + But-2-enoyl-[acyl-carrier protein] <-> (3R)-3-Hydroxybutanoyl-[acyl-carrier protein] in the intracellular. (3R)-3-Hydroxybutanoyl-[acyl-carrier-protein] hydro-lyase (EC 4.2.1.58, 4.2.1.59), encoded by Plabr_1031 or Plabr_2025 or Plabr_2932 or Plabr_2935.
- H(+) + trans-Tetradec-2-enoyl-[acp] + NADPH <-> NADP(+) + myristoyl-[acyl-carrier protein] in the intracellular. Tetradecanoyl-[acyl-carrier protein]:malonyl-CoA C-acyltransferase(decarboxylating, oxoacyl- and enoyl-reducing and thioester-hydrolysing) (EC 1.3.1.10, 2.3.1.85), encoded by Plabr_0842 or Plabr_1269.
- CO(2) + 3-oxopalmitoyl-[acyl-carrier protein] + holo-[acyl-carrier protein] <-> carboxyacetyl-[acyl-carrier protein] + myristoyl-[acyl-carrier protein] in the intracellular. Tetradecanoyl-[acyl-carrier protein]:malonyl-[acyl-carrier-protein] C-acyltransferase (decarboxylating) (EC 2.3.1.179, 2.3.1.180, 2.3.1.41, 2.3.1.85, 2.3.1.86), encoded by Plabr_2500 or Plabr_2931 or Plabr_3455.
- acetyl-[acyl-carrier protein] + carboxyacetyl-[acyl-carrier protein] <-> acetoacetyl-[acyl-carrier protein] + CO(2) + holo-[acyl-carrier protein] in the intracellular. Acyl-[acyl-carrier-protein]:malonyl-[acyl-carrier-protein] C-acyltransferase (decarboxylating) (EC 2.3.1.179, 2.3.1.180, 2.3.1.41, 2.3.1.85, 2.3.1.86), encoded by Plabr_4089 or Plabr_4721 or Plabr_2500 or Plabr_2931 or Plabr_3455.
- CoA + acetyl-[acyl-carrier protein] <-> acetyl-CoA(4-) + holo-[acyl-carrier protein] in the intracellular. acetyl-CoA:[acyl-carrier-protein] S-acetyltransferase (EC 2.3.1.179, 2.3.1.180, 2.3.1.38, 2.3.1.41, 2.3.1.85, 2.3.1.86), encoded by Plabr_4089 or Plabr_4721.
- CO(2) + 3-Oxotetradecanoyl-[acp] + holo-[acyl-carrier protein] <-> carboxyacetyl-[acyl-carrier protein] + a dodecanoyl-[acp] in the intracellular. dodecanoyl-[acyl-carrier-protein]:malonyl-[acyl-carrier-protein] C-acyltransferase (decarboxylating) (EC 2.3.1.179, 2.3.1.180, 2.3.1.41, 2.3.1.85, 2.3.1.86), encoded by Plabr_2500 or Plabr_2931 or Plabr_3455.
- H(+) + NADH(2-) + trans-Dodec-2-enoyl-[acp] <-> a dodecanoyl-[acp] + NAD(+) in the intracellular. Dodecanoyl-[acyl-carrier protein]:malonyl-CoA C-acyltransferase(decarboxylating, oxoacyl- and enoyl-reducing) (EC 1.3.1.9, 2.3.1.86), encoded by Plabr_0842 or Plabr_1269.
- H(+) + trans-Dodec-2-enoyl-[acp] + NADPH <-> NADP(+) + a dodecanoyl-[acp] in the intracellular. Dodecanoyl-[acyl-carrier protein]: malonyl-CoA C-acyltransferase(decarboxylating, oxoacyl- and enoyl-reducing and thioester-hydrolysing) (EC 1.3.1.10, 2.3.1.85), encoded by Plabr_0842 or Plabr_1269.
- H2O + a dodecanoyl-[acp] <-> H(+) + laurate + holo-[acyl-carrier protein] in the intracellular. Dodecanoyl-[acyl-carrier-protein] hydrolase (EC 3.1.2.14, 3.1.2.21), no gene assigned.
- CO(2) + 3-Oxododecanoyl-[acp] + holo-[acyl-carrier protein] <-> decanoyl-[acyl-carrier protein] + carboxyacetyl-[acyl-carrier protein] in the intracellular. Decanoyl-[acyl-carrier protein]:malonyl-[acyl-carrier-protein] C-acyltransferase (decarboxylating) (EC 2.3.1.179, 2.3.1.180, 2.3.1.41, 2.3.1.85, 2.3.1.86), encoded by Plabr_2500 or Plabr_2931 or Plabr_3455.
- H(+) + NADH(2-) + trans-Dec-2-enoyl-[acp] <-> decanoyl-[acyl-carrier protein] + NAD(+) in the intracellular. Decanoyl-[acyl-carrier protein]:malonyl-CoA C-acyltransferase(decarboxylating, oxoacyl- and enoyl-reducing) (EC 1.3.1.9, 2.3.1.86), encoded by Plabr_0842 or Plabr_1269.
- H(+) + trans-Dec-2-enoyl-[acp] + NADPH <-> decanoyl-[acyl-carrier protein] + NADP(+) in the intracellular. Decanoyl-[acyl-carrier protein]:malonyl-CoA C-acyltransferase(decarboxylating, oxoacyl- and enoyl-reducing and thioester-hydrolysing) (EC 1.3.1.10, 2.3.1.85), encoded by Plabr_0842 or Plabr_1269.
- H(+) + trans-Oct-2-enoyl-[acp] + NADPH <-> NADP(+) + octanoyl-[acyl-carrier protein] in the intracellular. Octanoyl-[acyl-carrier protein]:malonyl-CoA C-acyltransferase(decarboxylating, oxoacyl- and enoyl-reducing and thioester-hydrolysing) (EC 1.3.1.10, 2.3.1.85), encoded by Plabr_0842 or Plabr_1269.
- H(+) + trans-Hex-2-enoyl-[acp] + NADPH <-> Hexanoyl-[acp] + NADP(+) in the intracellular. Hexanoyl-[acyl-carrier protein]:oxoacyl- and enoyl-reducing and thioester-hydrolysing) (EC 1.3.1.10, 2.3.1.85), encoded by Plabr_0842 or Plabr_1269.
- CO(2) + 3-Oxooctanoyl-[acp] + holo-[acyl-carrier protein] <-> carboxyacetyl-[acyl-carrier protein] + Hexanoyl-[acp] in the intracellular. hexanoyl-[acyl-carrier protein]:malonyl-[acyl-carrier-protein] C-acyltransferase (decarboxylating) (EC 2.3.1.179, 2.3.1.180, 2.3.1.41, 2.3.1.85, 2.3.1.86), encoded by Plabr_2500 or Plabr_2931 or Plabr_3455.
- H(+) + NADH(2-) + trans-Hex-2-enoyl-[acp] <-> Hexanoyl-[acp] + NAD(+) in the intracellular. Hexanoyl-[acyl-carrier protein]:malonyl-CoA C-acyltransferase(decarboxylating, oxoacyl- and enoyl-reducing) (EC 1.3.1.9, 2.3.1.86), encoded by Plabr_0842 or Plabr_1269.
- H(+) + NADH(2-) + trans-Tetradec-2-enoyl-[acp] <-> myristoyl-[acyl-carrier protein] + NAD(+) in the intracellular. Tetradecanoyl-[acyl-carrier protein]:malonyl-CoA C-acyltransferase(decarboxylating, oxoacyl- and enoyl-reducing) (EC 1.3.1.9, 2.3.1.86), encoded by Plabr_0842 or Plabr_1269.
- H(+) + NADH(2-) + trans-Oct-2-enoyl-[acp] <-> NAD(+) + octanoyl-[acyl-carrier protein] in the intracellular. Octanoyl-[acyl-carrier protein]:malonyl-CoA C-acyltransferase(decarboxylating, oxoacyl- and enoyl-reducing) (EC 1.3.1.9, 2.3.1.86), encoded by Plabr_0842 or Plabr_1269.
- H(+) + NADH(2-) + But-2-enoyl-[acyl-carrier protein] <-> Butyryl-[acp] + NAD(+) in the intracellular. Butyryl-[acyl-carrier protein]:malonyl-CoA C-acyltransferase(decarboxylating, oxoacyl- and enoyl-reducing) (EC 1.3.1.9, 2.3.1.86), encoded by Plabr_0842 or Plabr_1269.
- CO(2) + 3-Oxohexanoyl-[acp] + holo-[acyl-carrier protein] <-> carboxyacetyl-[acyl-carrier protein] + Butyryl-[acp] in the intracellular. butyryl-[acyl-carrier protein]:malonyl-[acyl-carrier-protein] C-acyltransferase (decarboxylating) (EC 2.3.1.179, 2.3.1.180, 2.3.1.41, 2.3.1.85, 2.3.1.86), encoded by Plabr_2500 or Plabr_2931 or Plabr_3455.
- H(+) + But-2-enoyl-[acyl-carrier protein] + NADPH <-> Butyryl-[acp] + NADP(+) in the intracellular. Butyryl-[acyl-carrier protein]:malonyl-CoA C-acyltransferase(decarboxylating, oxoacyl- and enoyl-reducing and thioester-hydrolysing) (EC 1.3.1.10), encoded by Plabr_0842 or Plabr_1269.
- CO(2) + 3-Oxodecanoyl-[acp] + holo-[acyl-carrier protein] <-> carboxyacetyl-[acyl-carrier protein] + octanoyl-[acyl-carrier protein] in the intracellular. Octanoyl-[acyl-carrier protein]:malonyl-[acyl-carrier-protein] C-acyltransferase (decarboxylating) (EC 2.3.1.179, 2.3.1.180, 2.3.1.41, 2.3.1.85, 2.3.1.86), encoded by Plabr_2500 or Plabr_2931 or Plabr_3455.
- CoA + carboxyacetyl-[acyl-carrier protein] <-> malonyl-CoA(5-) + holo-[acyl-carrier protein] in the intracellular. Malonyl-CoA:[acyl-carrier-protein] S-malonyltransferase (EC 2.3.1.0, 2.3.1.39, 2.3.1.85, 2.3.1.86), encoded by Plabr_2508.
- H(+) + malonyl-CoA(5-) + ADP + phosphate <-> acetyl-CoA(4-) + ATP + bicarbonate in the intracellular. Acetyl-CoA:carbon-dioxide ligase (ADP-forming) (EC 6.4.1.2), encoded by Plabr_0465 or Plabr_0466 or Plabr_2413 or Plabr_2865.
- diphosphate(3-) + AMP + palmitoyl-CoA <-> palmitate + CoA + ATP in the intracellular. Palmitate:CoA ligase (AMP-forming) (EC 6.2.1.12, 6.2.1.3), no gene assigned.